SRR9205541.asm1 (Gibbons-Lab/2021_microbiome_course_data): Xylan Metabolism
Organism: an organism or community that the file does not name
4 reactions and 2 genes.
The model file names no subsystems; reactions are grouped by the subsystem or pathway that their identifiers have in BiGG, VMH, KEGG or MetaCyc, so a group may be only a fragment of its pathway.

1. Alpha-glucuronidase, de-branching xylan (GLCURS1)
   H2O + Xylan (4 backbone units, 1 glcur side chain) ⇌ D-Glucuronate + Xylotetraose  (cytosol)

2. Exo-xylosidase (XYLOS1)
   3 H2O + Xylotetraose ⇌ 4 D-Xylose  (cytosol)
   Genes: k141_60_175 or k141_64_68

3. Exo-xylosidase (XYLOS2)
   2 H2O + Xylotriose ⇌ 3 D-Xylose  (cytosol)
   Genes: k141_60_175 or k141_64_68

4. Exo-xylosidase (XYLOS3)
   H2O + Xylobiose ⇌ 2 D-Xylose  (cytosol)
   Genes: k141_60_175 or k141_64_68